A KEGG organism pathway
Organism: Streptomyces sp. JH002 (Prokaryotes > Bacteria > Actinomycetota > Streptomyces)
Genes are placed on KEGG's reference pathway by orthology. The organism may not use every step.

[Reaction sequence 1]
1. L-Glutamyl-tRNA(Glu) => (S)-4-Amino-5-oxopentanoate. L-Glutamyl-tRNA(Glu) + NADPH + H+ <=> (S)-4-Amino-5-oxopentanoate + tRNA(Glu) + NADP+ (R04109, EC 1.2.1.70). Catalysed by glutamyl-tRNA reductase: hemA (H7827_13030).
2. (S)-4-Amino-5-oxopentanoate => 5-Aminolevulinate. 5-Aminolevulinate <=> (S)-4-Amino-5-oxopentanoate (R02272, EC 5.4.3.8). Catalysed by glutamate-1-semialdehyde 2,1-aminomutase: hemL (H7827_12950).
3. 5-Aminolevulinate => Porphobilinogen. 2 5-Aminolevulinate <=> Porphobilinogen + 2 H2O (R00036, EC 4.2.1.24). Catalysed by porphobilinogen synthase: hemB (H7827_13015).
4. Porphobilinogen => Hydroxymethylbilane. 4 Porphobilinogen + H2O <=> Hydroxymethylbilane + 4 Ammonia (R00084, EC 2.5.1.61). Catalysed by hydroxymethylbilane synthase: hemC (H7827_13025).
5. Hydroxymethylbilane => Uroporphyrinogen III. Hydroxymethylbilane <=> Uroporphyrinogen III + H2O (R03165, EC 4.2.1.75). Catalysed by uroporphyrinogen-III synthase: H7827_08600; uroporphyrinogen III methyltransferase / synthase: H7827_13020.
6. Uroporphyrinogen III => Coproporphyrinogen III. Uroporphyrinogen III <=> Coproporphyrinogen III + 4 CO2 (R03197, EC 4.1.1.37). Catalysed by uroporphyrinogen decarboxylase: hemE (H7827_04670).
7. Coproporphyrinogen III => Coproporphyrin III. Coproporphyrinogen III + 3 Oxygen <=> Coproporphyrin III + 3 Hydrogen peroxide (R04178, EC 1.3.3.15). Catalysed by protoporphyrinogen/coproporphyrinogen III oxidase: hemG (H7827_04665), hemG (H7827_10110).
8. Coproporphyrin III => Fe-coproporphyrin III. Fe-coproporphyrin III + 2 H+ <=> Coproporphyrin III + Fe2+ (R11329, EC 4.99.1.9). Catalysed by protoporphyrin/coproporphyrin ferrochelatase: H7827_05065.
9. Fe-coproporphyrin III => Heme. Fe-coproporphyrin III + 2 Hydrogen peroxide <=> Heme + 2 CO2 + 4 H2O (R11522, EC 1.3.98.5). Catalysed by hydrogen peroxide-dependent heme synthase: H7827_04660.

[Reaction sequence 2]
1. L-Glutamyl-tRNA(Glu) => (S)-4-Amino-5-oxopentanoate. Reaction R04109 (hemA), as in step 1 of reaction sequence 1.
2. (S)-4-Amino-5-oxopentanoate => 5-Aminolevulinate. Reaction R02272 (hemL), as in step 2 of reaction sequence 1.
3. 5-Aminolevulinate => Porphobilinogen. Reaction R00036 (hemB), as in step 3 of reaction sequence 1.
4. Porphobilinogen => Hydroxymethylbilane. Reaction R00084 (hemC), as in step 4 of reaction sequence 1.
5. Hydroxymethylbilane => Uroporphyrinogen III. Reaction R03165 (H7827_08600, H7827_13020), as in step 5 of reaction sequence 1.
6. Uroporphyrinogen III => Precorrin 2. 2 S-Adenosyl-L-methionine + Uroporphyrinogen III <=> 2 S-Adenosyl-L-homocysteine + Precorrin 2 (R03194, EC 2.1.1.107). Catalysed by uroporphyrin-III C-methyltransferase / precorrin-2 dehydrogenase / sirohydrochlorin ferrochelatase: cobA (H7827_26750); uroporphyrinogen III methyltransferase / synthase: H7827_13020.
7. Precorrin 2 => Sirohydrochlorin. Precorrin 2 + NAD+ <=> Sirohydrochlorin + NADH + H+ (R03947, EC 1.3.1.76). Catalysed by uroporphyrin-III C-methyltransferase / precorrin-2 dehydrogenase / sirohydrochlorin ferrochelatase: cobA.
8. Sirohydrochlorin => Siroheme. Siroheme + 2 H+ <=> Fe2+ + Sirohydrochlorin (R02864, EC 4.99.1.4). Catalysed by uroporphyrin-III C-methyltransferase / precorrin-2 dehydrogenase / sirohydrochlorin ferrochelatase: cobA.

[Reaction sequence 3]
1. Chorismate => 3-[(1-Carboxyvinyl)oxy]benzoate. Chorismate <=> 3-[(1-Carboxyvinyl)oxy]benzoate + H2O (R10666, EC 4.2.1.151). Catalysed by chorismate dehydratase: H7827_17245.
2. 3-[(1-Carboxyvinyl)oxy]benzoate => 6-Amino-6-deoxyfutalosine. S-Adenosyl-L-methionine + 3-[(1-Carboxyvinyl)oxy]benzoate + H2O <=> 6-Amino-6-deoxyfutalosine + L-Methionine + HCO3- (R10667, EC 2.5.1.120). Catalysed by aminodeoxyfutalosine synthase: mqnE (H7827_17210).
3. 6-Amino-6-deoxyfutalosine => Futalosine. 6-Amino-6-deoxyfutalosine + H2O <=> Futalosine + Ammonia (R10695, EC 3.5.4.40). Catalysed by aminodeoxyfutalosine deaminase: H7827_05795.
4. Futalosine => Dehypoxanthine futalosine. Futalosine + H2O <=> Dehypoxanthine futalosine + Hypoxanthine (R08587, EC 3.2.2.26). Catalysed by futalosine hydrolase: H7827_11955.
5. Dehypoxanthine futalosine => Cyclic dehypoxanthine futalosine. Dehypoxanthine futalosine + S-Adenosyl-L-methionine <=> Cyclic dehypoxanthine futalosine + 5'-Deoxyadenosine + L-Methionine (R08588, EC 1.21.98.1). Catalysed by cyclic dehypoxanthinyl futalosine synthase: mqnC (H7827_17255).
6. Cyclic dehypoxanthine futalosine => 1,4-Dihydroxy-6-naphthoate. Cyclic dehypoxanthine futalosine <=> 1,4-Dihydroxy-6-naphthoate + Glycerone (R08589, EC 4.1.99.29). Catalysed by 5,8-dihydroxy-2-naphthoate synthase: H7827_11960.

[Reaction sequence 4]
1. UMP <=> UDP. ATP + UMP <=> ADP + UDP (R00158, EC 2.7.4.22). Catalysed by uridylate kinase: pyrH (H7827_05865).
2. UDP <=> UTP. ATP + UDP <=> ADP + UTP (R00156, EC 2.7.4.6). Catalysed by nucleoside-diphosphate kinase: ndk (H7827_20805).
3. UTP => CTP. ATP + UTP + Ammonia <=> ADP + Orthophosphate + CTP (R00571, EC 6.3.4.2). Catalysed by CTP synthase: H7827_24885. Alternatively: ATP + UTP + L-Glutamine + H2O <=> ADP + Orthophosphate + CTP + L-Glutamate (R00573, EC 6.3.4.2). Catalysed by CTP synthase: H7827_24885.
4. CTP <=> CDP. ATP + CDP <=> ADP + CTP (R00570, EC 2.7.4.6). Catalysed by nucleoside-diphosphate kinase: ndk.

[Reaction sequence 5]
1. L-Aspartate => Iminoaspartate. L-Aspartate + Oxygen <=> Iminoaspartate + Hydrogen peroxide (R00481, EC 1.4.3.16). Catalysed by L-aspartate oxidase: H7827_16870.
2. Iminoaspartate => Quinolinate. Quinolinate + 2 H2O + Orthophosphate <=> Iminoaspartate + Glycerone phosphate (R04292, EC 2.5.1.72). Catalysed by quinolinate synthase: nadA (H7827_23220).
3. Quinolinate => Nicotinate D-ribonucleotide. Nicotinate D-ribonucleotide + Diphosphate + CO2 <=> Quinolinate + 5-Phospho-alpha-D-ribose 1-diphosphate (R03348, EC 2.4.2.19). Catalysed by nicotinate-nucleotide pyrophosphorylase (carboxylating): nadC (H7827_16875).
4. Nicotinate D-ribonucleotide => Deamino-NAD+. ATP + Nicotinate D-ribonucleotide <=> Diphosphate + Deamino-NAD+ (R03005, EC 2.7.7.18). Catalysed by nicotinate-nucleotide adenylyltransferase: nadD (H7827_20945).
5. Deamino-NAD+ => NAD+. ATP + Deamino-NAD+ + L-Glutamine + H2O <=> AMP + Diphosphate + NAD+ + L-Glutamate (R00257, EC 6.3.5.1). Catalysed by NAD+ synthase (glutamine-hydrolysing): H7827_12650.

[Reaction sequence 6]
1. L-Valine <=> 3-Methyl-2-oxobutanoic acid. L-Valine + 2-Oxoglutarate <=> 3-Methyl-2-oxobutanoic acid + L-Glutamate (R01214, EC 2.6.1.42). Catalysed by branched-chain amino acid aminotransferase: H7827_06280, H7827_26800.
2. 3-Methyl-2-oxobutanoic acid => 2-Dehydropantoate. 5,10-Methylenetetrahydrofolate + 3-Methyl-2-oxobutanoic acid + H2O <=> Tetrahydrofolate + 2-Dehydropantoate (R01226, EC 2.1.2.11). Catalysed by 3-methyl-2-oxobutanoate hydroxymethyltransferase: panB (H7827_22845).
3. 2-Dehydropantoate => (R)-Pantoate. (R)-Pantoate + NADP+ <=> 2-Dehydropantoate + NADPH + H+ (R02472, EC 1.1.1.169). Catalysed by 2-dehydropantoate 2-reductase: H7827_12305, H7827_14045.
4. New starting compound: L-Aspartate => beta-Alanine. L-Aspartate <=> beta-Alanine + CO2 (R00489, EC 4.1.1.11). Catalysed by aspartate 1-decarboxylase: H7827_05235.
5. (R)-Pantoate + beta-Alanine => Pantothenate. ATP + (R)-Pantoate + beta-Alanine <=> AMP + Diphosphate + Pantothenate (R02473, EC 6.3.2.1). Catalysed by pantoate--beta-alanine ligase: panC (H7827_16865).

[Reaction sequence 7]
1. Pantothenate => D-4'-Phosphopantothenate. ATP + Pantothenate <=> ADP + D-4'-Phosphopantothenate (R03018, EC 2.7.1.33). Catalysed by type I pantothenate kinase: coaA (H7827_18160); type III pantothenate kinase: H7827_16880.
2. D-4'-Phosphopantothenate => (R)-4'-Phosphopantothenoyl-L-cysteine. CTP + D-4'-Phosphopantothenate + L-Cysteine <=> CMP + Diphosphate + (R)-4'-Phosphopantothenoyl-L-cysteine (R04231, EC 6.3.2.5). Catalysed by phosphopantothenoylcysteine decarboxylase / phosphopantothenate---cysteine ligase: coaBC (H7827_27100).
3. (R)-4'-Phosphopantothenoyl-L-cysteine => Pantetheine 4'-phosphate. (R)-4'-Phosphopantothenoyl-L-cysteine <=> Pantetheine 4'-phosphate + CO2 (R03269, EC 4.1.1.36). Catalysed by phosphopantothenoylcysteine decarboxylase / phosphopantothenate---cysteine ligase: coaBC.
4. Pantetheine 4'-phosphate => Dephospho-CoA. ATP + Pantetheine 4'-phosphate <=> Diphosphate + Dephospho-CoA (R03035, EC 2.7.7.3). Catalysed by pantetheine-phosphate adenylyltransferase: coaD (H7827_06055).
5. Dephospho-CoA => CoA. ATP + Dephospho-CoA <=> ADP + CoA (R00130, EC 2.7.1.24). Catalysed by dephospho-CoA kinase: coaE (H7827_24050).

[Reaction sequence 8]
1. Pimeloyl-[acyl-carrier protein] => 8-Amino-7-oxononanoate. Pimeloyl-[acyl-carrier protein] + L-Alanine <=> 8-Amino-7-oxononanoate + Acyl-carrier protein + CO2 (R10124, EC 2.3.1.47). Catalysed by 8-amino-7-oxononanoate synthase: H7827_02230.
2. New starting compound: Pimeloyl-CoA => 8-Amino-7-oxononanoate. Pimeloyl-CoA + L-Alanine <=> 8-Amino-7-oxononanoate + CoA + CO2 (R03210, EC 2.3.1.47). Catalysed by 8-amino-7-oxononanoate synthase: H7827_02230.
3. 8-Amino-7-oxononanoate => 7,8-Diaminononanoate. S-Adenosyl-L-methionine + 8-Amino-7-oxononanoate <=> S-Adenosyl-4-methylthio-2-oxobutanoate + 7,8-Diaminononanoate (R03231, EC 2.6.1.62). Catalysed by adenosylmethionine---8-amino-7-oxononanoate aminotransferase: H7827_02240.
4. 7,8-Diaminononanoate => Dethiobiotin. ATP + 7,8-Diaminononanoate + CO2 <=> ADP + Orthophosphate + Dethiobiotin (R03182, EC 6.3.3.3). Catalysed by dethiobiotin synthetase: bioD (H7827_02245).
5. Dethiobiotin => Biotin. Dethiobiotin + Sulfur donor + 2 S-Adenosyl-L-methionine + 2 e- + 2 H+ <=> Biotin + 2 L-Methionine + 2 5'-Deoxyadenosine (R01078, EC 2.8.1.6). Catalysed by biotin synthase: bioB (H7827_02235).

[Reaction sequence 9]
1. IMP => N6-(1,2-Dicarboxyethyl)-AMP. GTP + IMP + L-Aspartate <=> GDP + Orthophosphate + N6-(1,2-Dicarboxyethyl)-AMP (R01135, EC 6.3.4.4). Catalysed by adenylosuccinate synthase: H7827_13575.
2. N6-(1,2-Dicarboxyethyl)-AMP => AMP. N6-(1,2-Dicarboxyethyl)-AMP <=> Fumarate + AMP (R01083, EC 4.3.2.2). Catalysed by adenylosuccinate lyase: purB (H7827_00935), purB (H7827_09875).
3. AMP => ADP. ATP + AMP <=> 2 ADP (R00127, EC 2.7.4.3). Catalysed by adenylate kinase: H7827_18070.
4. ADP => ATP. ATP + NDP <=> ADP + Nucleoside triphosphate (R00331, EC 2.7.4.6). Catalysed by nucleoside-diphosphate kinase: ndk.

[Reaction sequence 10]
1. Octanoyl-[acp] => [Lipoyl-carrier protein E2]-N6-octanoyl-L-lysine. Octanoyl-[acp] + Lipoyl-carrier protein E2 <=> [Lipoyl-carrier protein E2]-N6-octanoyl-L-lysine + Acyl-carrier protein (R12427, EC 2.3.1.181). Catalysed by lipoyl(octanoyl) transferase: lipB (H7827_23015).
2. [Lipoyl-carrier protein E2]-N6-octanoyl-L-lysine => Enzyme N6-(dihydrolipoyl)lysine. [Lipoyl-carrier protein E2]-N6-octanoyl-L-lysine + [Fe-S] cluster scaffold protein carrying a [4Fe-4S]2+ cluster + 2 S-Adenosyl-L-methionine + 2 Reduced [2Fe-2S] ferredoxin + 8 H+ <=> Enzyme N6-(dihydrolipoyl)lysine + [Fe-S] cluster scaffold protein + 2 Hydrogen sulfide + 4 Fe2+ + 2 L-Methionine + 2 5'-Deoxyadenosine + 2 Oxidized [2Fe-2S] ferredoxin (R12423, EC 2.8.1.8). Catalysed by lipoyl synthase: lipA (H7827_23010).
3. From the substrate of step 1: Octanoyl-[acp] => [Glycine cleavage system H]-N6-octanoyl-L-lysine. Octanoyl-[acp] + Glycine cleavage system H <=> [Glycine cleavage system H]-N6-octanoyl-L-lysine + Acyl-carrier protein (R12428, EC 2.3.1.181). Catalysed by lipoyl(octanoyl) transferase: lipB.
4. [Glycine cleavage system H]-N6-octanoyl-L-lysine => Dihydrolipoylprotein. [Glycine cleavage system H]-N6-octanoyl-L-lysine + [Fe-S] cluster scaffold protein carrying a [4Fe-4S]2+ cluster + 2 S-Adenosyl-L-methionine + 2 Reduced [2Fe-2S] ferredoxin + 8 H+ <=> Dihydrolipoylprotein + [Fe-S] cluster scaffold protein + 2 Hydrogen sulfide + 4 Fe2+ + 2 L-Methionine + 2 5'-Deoxyadenosine + 2 Oxidized [2Fe-2S] ferredoxin (R12424, EC 2.8.1.8). Catalysed by lipoyl synthase: lipA.

[Reaction sequence 11 (genes listed for only part of it)]
1. L-Glutamate => L-Glutamyl-tRNA(Glu). tRNA(Glu) + L-Glutamate + ATP <=> L-Glutamyl-tRNA(Glu) + Diphosphate + AMP (R05578, EC 6.1.1.17). Catalysed by glutamyl-tRNA synthetase: gltX (H7827_06210).
2. L-Glutamyl-tRNA(Glu) => (S)-4-Amino-5-oxopentanoate. Reaction R04109 (hemA), as in step 1 of reaction sequence 1.
3. (S)-4-Amino-5-oxopentanoate => 5-Aminolevulinate. Reaction R02272 (hemL), as in step 2 of reaction sequence 1.
4. 5-Aminolevulinate => Porphobilinogen. Reaction R00036 (hemB), as in step 3 of reaction sequence 1.
5. Porphobilinogen => Hydroxymethylbilane. Reaction R00084 (hemC), as in step 4 of reaction sequence 1.
6. Hydroxymethylbilane => Uroporphyrinogen III. Reaction R03165 (H7827_08600, H7827_13020), as in step 5 of reaction sequence 1.
7. Uroporphyrinogen III => Coproporphyrinogen III. Reaction R03197 (hemE), as in step 6 of reaction sequence 1.
8. Coproporphyrinogen III => Protoporphyrinogen IX. Reaction R03220 or R06895. No gene is listed for this step.
9. Protoporphyrinogen IX => Protoporphyrin. Protoporphyrinogen IX + 3 Oxygen <=> Protoporphyrin + 3 Hydrogen peroxide (R03222, EC 1.3.3.4). Catalysed by protoporphyrinogen/coproporphyrinogen III oxidase: hemG.
10. Protoporphyrin => Heme. Protoporphyrin + Fe2+ <=> Heme + 2 H+ (R00310, EC 4.98.1.1). Catalysed by protoporphyrin/coproporphyrin ferrochelatase: H7827_05065.

[Reaction sequence 12 (genes listed for only part of it)]
1. GTP => 2,5-Diamino-6-(5-phospho-D-ribosylamino)pyrimidin-4(3H)-one. GTP + 4 H2O <=> Formate + 2,5-Diamino-6-(5-phospho-D-ribosylamino)pyrimidin-4(3H)-one + 2 Orthophosphate (R00425, EC 3.5.4.25). Catalysed by 3,4-dihydroxy 2-butanone 4-phosphate synthase / GTP cyclohydrolase II: H7827_27175.
2. 2,5-Diamino-6-(5-phospho-D-ribosylamino)pyrimidin-4(3H)-one => 5-Amino-6-(5'-phosphoribosylamino)uracil. 2,5-Diamino-6-(5-phospho-D-ribosylamino)pyrimidin-4(3H)-one + H2O <=> 5-Amino-6-(5'-phosphoribosylamino)uracil + Ammonia (R03459, EC 3.5.4.26). Catalysed by diaminohydroxyphosphoribosylaminopyrimidine deaminase / 5-amino-6-(5-phosphoribosylamino)uracil reductase: H7827_18855, ribD (H7827_27160).
3. 5-Amino-6-(5'-phosphoribosylamino)uracil => 5-Amino-6-(5'-phospho-D-ribitylamino)uracil. 5-Amino-6-(5'-phospho-D-ribitylamino)uracil + NADP+ <=> 5-Amino-6-(5'-phosphoribosylamino)uracil + NADPH + H+ (R03458, EC 1.1.1.193). Catalysed by diaminohydroxyphosphoribosylaminopyrimidine deaminase / 5-amino-6-(5-phosphoribosylamino)uracil reductase: H7827_18855, ribD.
4. 5-Amino-6-(5'-phospho-D-ribitylamino)uracil => 5-Amino-6-(1-D-ribitylamino)uracil. Reaction R07280. No gene is listed for this step.
5. New starting compound: D-Ribulose 5-phosphate => L-3,4-Dihydroxybutan-2-one 4-phosphate. D-Ribulose 5-phosphate <=> L-3,4-Dihydroxybutan-2-one 4-phosphate + Formate (R07281, EC 4.1.99.12). Catalysed by 3,4-dihydroxy 2-butanone 4-phosphate synthase / GTP cyclohydrolase II: H7827_27175.
6. 5-Amino-6-(1-D-ribitylamino)uracil + L-3,4-Dihydroxybutan-2-one 4-phosphate => 6,7-Dimethyl-8-(D-ribityl)lumazine. 5-Amino-6-(1-D-ribitylamino)uracil + L-3,4-Dihydroxybutan-2-one 4-phosphate <=> 6,7-Dimethyl-8-(D-ribityl)lumazine + 2 H2O + Orthophosphate (R04457, EC 2.5.1.78). Catalysed by 6,7-dimethyl-8-ribityllumazine synthase: ribH (H7827_27180).
7. 6,7-Dimethyl-8-(D-ribityl)lumazine => Riboflavin. 2 6,7-Dimethyl-8-(D-ribityl)lumazine <=> Riboflavin + 5-Amino-6-(1-D-ribitylamino)uracil (R00066, EC 2.5.1.9). Catalysed by riboflavin synthase: H7827_27165.
8. Riboflavin => FMN. ATP + Riboflavin <=> ADP + FMN (R00549, EC 2.7.1.26). Catalysed by riboflavin kinase / FMN adenylyltransferase: H7827_05605.
9. FMN => FAD. ATP + FMN <=> Diphosphate + FAD (R00161, EC 2.7.7.2). Catalysed by riboflavin kinase / FMN adenylyltransferase: H7827_05605.

[Reaction sequence 13 (genes listed for only part of it)]
1. Cob(II)yrinate a,c diamide => Adenosyl cobyrinate a,c diamide. 2 ATP + 2 Cob(II)yrinate a,c diamide + [Reduced NADPH---hemoprotein reductase] <=> 2 Triphosphate + 2 Adenosyl cobyrinate a,c diamide + [Oxidized NADPH---hemoprotein reductase] (R12184, EC 2.5.1.17). Catalysed by cob(I)alamin adenosyltransferase: H7827_07220.
2. Adenosyl cobyrinate a,c diamide => Adenosyl cobyrinate hexaamide. Reaction R05225. No gene is listed for this step.
3. Adenosyl cobyrinate hexaamide => Adenosyl cobinamide. Reaction R07302. No gene is listed for this step.
4. Adenosyl cobinamide => Adenosyl cobinamide phosphate. Adenosyl cobinamide + ATP <=> Adenosyl cobinamide phosphate + ADP (R05221, EC 2.7.1.156). Catalysed by adenosylcobinamide kinase / adenosylcobinamide-phosphate guanylyltransferase: H7827_23175. Alternatively: Adenosyl cobinamide + GTP <=> Adenosyl cobinamide phosphate + GDP (R06558, EC 2.7.1.156). Catalysed by adenosylcobinamide kinase / adenosylcobinamide-phosphate guanylyltransferase: H7827_23175.
5. Adenosyl cobinamide phosphate => Adenosine-GDP-cobinamide. Adenosyl cobinamide phosphate + GTP <=> Adenosine-GDP-cobinamide + Diphosphate (R05222, EC 2.7.7.62). Catalysed by adenosylcobinamide kinase / adenosylcobinamide-phosphate guanylyltransferase: H7827_23175.
6. New starting compound: Dimethylbenzimidazole => N1-(5-Phospho-alpha-D-ribosyl)-5,6-dimethylbenzimidazole. Nicotinate D-ribonucleotide + Dimethylbenzimidazole <=> Nicotinate + N1-(5-Phospho-alpha-D-ribosyl)-5,6-dimethylbenzimidazole + H+ (R04148, EC 2.4.2.21). Catalysed by nicotinate-nucleotide--dimethylbenzimidazole phosphoribosyltransferase: H7827_23170, cobT (H7827_26745).
7. N1-(5-Phospho-alpha-D-ribosyl)-5,6-dimethylbenzimidazole => alpha-Ribazole. N1-(5-Phospho-alpha-D-ribosyl)-5,6-dimethylbenzimidazole + H2O <=> alpha-Ribazole + Orthophosphate (R04594, EC 3.1.3.73). Catalysed by ribonuclease H / adenosylcobalamin/alpha-ribazole phosphatase: H7827_22335.
8. Adenosine-GDP-cobinamide + alpha-Ribazole => Cobamide coenzyme. Cobamide coenzyme + GMP <=> Adenosine-GDP-cobinamide + alpha-Ribazole (R05223, EC 2.7.8.26). Catalysed by adenosylcobinamide-GDP ribazoletransferase: H7827_23160.

[Reaction sequence 14]
1. L-Glutamine => Carbamoyl phosphate. 2 ATP + L-Glutamine + HCO3- + H2O <=> 2 ADP + Orthophosphate + L-Glutamate + Carbamoyl phosphate (R00575, EC 6.3.5.5). Catalysed by carbamoyl-phosphate synthase large subunit: carB (H7827_27070); carbamoyl-phosphate synthase small subunit: carA (H7827_27065).
2. Carbamoyl phosphate => N-Carbamoyl-L-aspartate. Carbamoyl phosphate + L-Aspartate <=> Orthophosphate + N-Carbamoyl-L-aspartate (R01397, EC 2.1.3.2). Catalysed by aspartate carbamoyltransferase catalytic subunit: H7827_27050.
3. N-Carbamoyl-L-aspartate => (S)-Dihydroorotate. (S)-Dihydroorotate + H2O <=> N-Carbamoyl-L-aspartate (R01993, EC 3.5.2.3). Catalysed by dihydroorotase: H7827_27055, allB (H7827_28325).
4. (S)-Dihydroorotate => Orotate. (S)-Dihydroorotate + Quinone <=> Orotate + Hydroquinone (R01868, EC 1.3.5.2). Catalysed by dihydroorotate dehydrogenase: H7827_27075.
5. Orotate + 5-Phospho-alpha-D-ribose 1-diphosphate => Orotidine 5'-phosphate. Orotidine 5'-phosphate + Diphosphate <=> Orotate + 5-Phospho-alpha-D-ribose 1-diphosphate (R01870, EC 2.4.2.10). Catalysed by orotate phosphoribosyltransferase: pyrE (H7827_13650), H7827_15860.
6. Orotidine 5'-phosphate => UMP. Orotidine 5'-phosphate <=> UMP + CO2 (R00965, EC 4.1.1.23). Catalysed by orotidine-5'-phosphate decarboxylase: pyrF (H7827_27080).

[Reaction sequence 15 (genes listed for only part of it)]
1. Sulfur-carrier protein => Adenylyl-[sulfur-carrier protein]. Reaction R07459. No gene is listed for this step.
2. Adenylyl-[sulfur-carrier protein] => Thiocarboxy-[sulfur-carrier protein]. Reaction R07461. No gene is listed for this step.
3. New starting compound: Glycine => Iminoglycine. Glycine + Oxygen <=> Iminoglycine + Hydrogen peroxide (R07463, EC 1.4.3.19). Catalysed by glycine oxidase: thiO (H7827_23450).
4. 1-Deoxy-D-xylulose 5-phosphate + Iminoglycine + Thiocarboxy-[sulfur-carrier protein] => 2-[(2R,5Z)-2-Carboxy-4-methylthiazol-5(2H)-ylidene]ethyl phosphate. 1-Deoxy-D-xylulose 5-phosphate + Iminoglycine + Thiocarboxy-[sulfur-carrier protein] <=> 2-[(2R,5Z)-2-Carboxy-4-methylthiazol-5(2H)-ylidene]ethyl phosphate + Sulfur-carrier protein + 2 H2O (R10247, EC 2.8.1.10). Catalysed by thiazole synthase: H7827_23440.
5. 2-[(2R,5Z)-2-Carboxy-4-methylthiazol-5(2H)-ylidene]ethyl phosphate => 2-(2-Carboxy-4-methylthiazol-5-yl)ethyl phosphate. Reaction R09977. No gene is listed for this step.
6. New starting compound: Aminoimidazole ribotide => 4-Amino-2-methyl-5-(phosphooxymethyl)pyrimidine. Aminoimidazole ribotide + S-Adenosyl-L-methionine <=> 4-Amino-2-methyl-5-(phosphooxymethyl)pyrimidine + 5'-Deoxyadenosine + L-Methionine + Formate + CO (R03472, EC 4.1.99.17). Catalysed by phosphomethylpyrimidine synthase: thiC (H7827_15025).
7. 4-Amino-2-methyl-5-(phosphooxymethyl)pyrimidine => 4-Amino-5-hydroxymethyl-2-methylpyrimidine diphosphate. ATP + 4-Amino-2-methyl-5-(phosphooxymethyl)pyrimidine <=> ADP + 4-Amino-5-hydroxymethyl-2-methylpyrimidine diphosphate (R04509, EC 2.7.4.7). Catalysed by hydroxymethylpyrimidine/phosphomethylpyrimidine kinase: thiD (H7827_06095).
8. 4-Amino-5-hydroxymethyl-2-methylpyrimidine diphosphate + 2-(2-Carboxy-4-methylthiazol-5-yl)ethyl phosphate => Thiamin monophosphate. 4-Amino-5-hydroxymethyl-2-methylpyrimidine diphosphate + 2-(2-Carboxy-4-methylthiazol-5-yl)ethyl phosphate <=> Thiamin monophosphate + Diphosphate + CO2 (R10712, EC 2.5.1.3). Catalysed by thiamine-phosphate pyrophosphorylase: thiE (H7827_23465).
9. Thiamin monophosphate => Thiamin diphosphate. ATP + Thiamin monophosphate <=> ADP + Thiamin diphosphate (R00617, EC 2.7.4.16). Catalysed by thiamine-monophosphate kinase: H7827_06100.

[Reaction sequence 16 (genes listed for only part of it)]
1. GTP => (8S)-3',8-Cyclo-7,8-dihydroguanosine 5'-triphosphate. GTP + S-Adenosyl-L-methionine + Reduced acceptor <=> (8S)-3',8-Cyclo-7,8-dihydroguanosine 5'-triphosphate + 5'-Deoxyadenosine + L-Methionine + Acceptor (R09394, EC 4.1.99.22). Catalysed by GTP 3',8-cyclase: H7827_10825, moaA (H7827_24635).
2. (8S)-3',8-Cyclo-7,8-dihydroguanosine 5'-triphosphate => Precursor Z. (8S)-3',8-Cyclo-7,8-dihydroguanosine 5'-triphosphate + H2O <=> Precursor Z + Diphosphate (R11372, EC 4.6.1.17). Catalysed by cyclic pyranopterin monophosphate synthase: moaC (H7827_18390).
3. Precursor Z => Molybdopterin. Precursor Z + 2 Thiocarboxy-[sulfur-carrier protein] <=> Molybdopterin + 2 Sulfur-carrier protein (R09395, EC 2.8.1.12). Catalysed by molybdopterin synthase catalytic subunit: H7827_09015.
4. Molybdopterin => Adenylated molybdopterin. Reaction R09726. No gene is listed for this step.
5. Adenylated molybdopterin => Molybdoenzyme molybdenum cofactor. Adenylated molybdopterin + Molybdate <=> Molybdoenzyme molybdenum cofactor + AMP + H2O (R09735, EC 2.10.1.1). Catalysed by molybdopterin molybdotransferase: H7827_14260, H7827_18385.

[Reaction sequence 17 (genes listed for only part of it)]
1. Tetrahydrofolate => 5,10-Methylenetetrahydrofolate. 5,10-Methylenetetrahydrofolate + Glycine + H2O <=> Tetrahydrofolate + L-Serine (R00945, EC 2.1.2.1). Catalysed by glycine hydroxymethyltransferase: H7827_02550, H7827_06510.
2. 5,10-Methylenetetrahydrofolate <=> 5,10-Methenyltetrahydrofolate. 5,10-Methylenetetrahydrofolate + NADP+ <=> 5,10-Methenyltetrahydrofolate + NADPH (R01220, EC 1.5.1.5). Catalysed by methylenetetrahydrofolate dehydrogenase (NADP+) / methenyltetrahydrofolate cyclohydrolase: H7827_11020, H7827_18315.
3. 5,10-Methenyltetrahydrofolate <=> 10-Formyltetrahydrofolate. 5,10-Methenyltetrahydrofolate + H2O <=> 10-Formyltetrahydrofolate + H+ (R01655, EC 3.5.4.9). Catalysed by methylenetetrahydrofolate dehydrogenase (NADP+) / methenyltetrahydrofolate cyclohydrolase: H7827_11020, H7827_18315; methenyltetrahydrofolate cyclohydrolase: H7827_18320.
4. 10-Formyltetrahydrofolate => Tetrahydrofolate. Reaction R00943. No gene is listed for this step.

[Further reactions]
  Cobalt-dihydro-precorrin 6 => Cobalt-precorrin 7. Cobalt-dihydro-precorrin 6 + S-Adenosyl-L-methionine <=> Cobalt-precorrin 7 + S-Adenosyl-L-homocysteine + CO2 (R07774, EC 2.1.1.196). Catalysed by precorrin-6B C5,15-methyltransferase / cobalt-precorrin-6B C5,C15-methyltransferase: cbiE (H7827_26740).
  Cobalt-precorrin 7 => Cobalt-precorrin 8. Cobalt-precorrin 7 + S-Adenosyl-L-methionine <=> Cobalt-precorrin 8 + S-Adenosyl-L-homocysteine (R07775, EC 2.1.1.289). Catalysed by precorrin-6B C5,15-methyltransferase / cobalt-precorrin-6B C5,C15-methyltransferase: cbiE.
  Precorrin 6Y => Precorrin 8X. 2 S-Adenosyl-L-methionine + Precorrin 6Y <=> 2 S-Adenosyl-L-homocysteine + Precorrin 8X + CO2 (R05149, EC 2.1.1.132). Catalysed by precorrin-6B C5,15-methyltransferase / cobalt-precorrin-6B C5,C15-methyltransferase: cbiE.
  Malonyl-[acp] methyl ester => 3-Ketoglutaryl-[acp] methyl ester. Malonyl-[acp] methyl ester + Malonyl-[acyl-carrier protein] <=> 3-Ketoglutaryl-[acp] methyl ester + CO2 + Acyl-carrier protein (R10115, EC 2.3.1.179). Catalysed by 3-oxoacyl-[acyl-carrier-protein] synthase II: H7827_00645, fabF (H7827_12770), H7827_22025.
  3-Ketoglutaryl-[acp] methyl ester => 3-Hydroxyglutaryl-[acp] methyl ester. 3-Ketoglutaryl-[acp] methyl ester + NADPH + H+ <=> 3-Hydroxyglutaryl-[acp] methyl ester + NADP+ (R10116, EC 1.1.1.100). Catalysed by 3-oxoacyl-[acyl-carrier protein] reductase: H7827_00970, fabG (H7827_01060), H7827_07880, H7827_12555, H7827_14945, H7827_15875, fabG (H7827_24675), H7827_27620.
  Glutaryl-[acp] methyl ester => 3-Ketopimeloyl-[acp] methyl ester. Glutaryl-[acp] methyl ester + Malonyl-[acyl-carrier protein] <=> 3-Ketopimeloyl-[acp] methyl ester + CO2 + Acyl-carrier protein (R10119, EC 2.3.1.179). Catalysed by 3-oxoacyl-[acyl-carrier-protein] synthase II: H7827_00645, fabF, H7827_22025.
  3-Ketopimeloyl-[acp] methyl ester => 3-Hydroxypimeloyl-[acp] methyl ester. 3-Ketopimeloyl-[acp] methyl ester + NADPH + H+ <=> 3-Hydroxypimeloyl-[acp] methyl ester + NADP+ (R10120, EC 1.1.1.100). Catalysed by 3-oxoacyl-[acyl-carrier protein] reductase: H7827_00970, fabG, H7827_07880, H7827_12555, H7827_14945, H7827_15875, H7827_27620.
  Demethylmenaquinol => Menaquinol. Demethylmenaquinol + S-Adenosyl-L-methionine <=> Menaquinol + S-Adenosyl-L-homocysteine (R09736, EC 2.1.1.163). Catalysed by demethylmenaquinone methyltransferase / 2-methoxy-6-polyprenyl-1,4-benzoquinol methylase: H7827_17270.
  4-Hydroxybenzoate + all-trans-Polyprenyl diphosphate => 4-Hydroxy-3-polyprenylbenzoate. all-trans-Polyprenyl diphosphate + 4-Hydroxybenzoate <=> 4-Hydroxy-3-polyprenylbenzoate + Diphosphate (R05000, EC 2.5.1.39). Catalysed by 4-hydroxybenzoate polyprenyltransferase: H7827_12910.
  4-Hydroxy-3-polyprenylbenzoate => 2-Polyprenylphenol. 2-Polyprenylphenol + CO2 <=> 4-Hydroxy-3-polyprenylbenzoate (R04985, EC 4.1.1.98). Catalysed by 4-hydroxy-3-polyprenylbenzoate decarboxylase: H7827_12915; flavin prenyltransferase: H7827_17200.
  2-Methoxy-6-all-trans-polyprenyl-1,4-benzoquinol => 5-Methoxy-2-methyl-3-(all-trans-polyprenyl)benzene-1,4-diol. S-Adenosyl-L-methionine + 2-Methoxy-6-all-trans-polyprenyl-1,4-benzoquinol <=> S-Adenosyl-L-homocysteine + 5-Methoxy-2-methyl-3-(all-trans-polyprenyl)benzene-1,4-diol (R09737, EC 2.1.1.201). Catalysed by demethylmenaquinone methyltransferase / 2-methoxy-6-polyprenyl-1,4-benzoquinol methylase: H7827_17270.
  L-Tryptophan => L-Formylkynurenine. L-Tryptophan + Oxygen <=> L-Formylkynurenine (R00678, EC 1.13.11.11). Catalysed by tryptophan 2,3-dioxygenase: H7827_13635.
  D-Fructose 6-phosphate => D-Mannose 6-phosphate. D-Mannose 6-phosphate <=> D-Fructose 6-phosphate (R00772, EC 5.3.1.8). Catalysed by mannose-6-phosphate isomerase: manA (H7827_19420).
  Glycine => 5-Aminolevulinate. Succinyl-CoA + Glycine <=> 5-Aminolevulinate + CoA + CO2 (R00830, EC 2.3.1.37). Catalysed by 5-aminolevulinate synthase: H7827_12780.
  7,8-Dihydroneopterin => 6-(Hydroxymethyl)-7,8-dihydropterin. 7,8-Dihydroneopterin <=> Glycolaldehyde + 6-(Hydroxymethyl)-7,8-dihydropterin (R03504, EC 4.1.2.25). Catalysed by 7,8-dihydroneopterin aldolase/epimerase/oxygenase: folB (H7827_16815).
  6-(Hydroxymethyl)-7,8-dihydropterin => Dihydropteroate. 6-(Hydroxymethyl)-7,8-dihydropterin + 4-Aminobenzoate <=> Dihydropteroate + H2O (R03066, EC 2.5.1.15). Catalysed by dihydropteroate synthase: folP (H7827_16820).
  6-Hydroxymethyl-7,8-dihydropterin diphosphate => Dihydropteroate. 6-Hydroxymethyl-7,8-dihydropterin diphosphate + 4-Aminobenzoate <=> Diphosphate + Dihydropteroate (R03067, EC 2.5.1.15). Catalysed by dihydropteroate synthase: folP.
  Dihydropteroate => Dihydrofolate. ATP + Dihydropteroate + L-Glutamate <=> ADP + Orthophosphate + Dihydrofolate (R02237, EC 6.3.2.12, 6.3.2.17). Catalysed by dihydrofolate synthase / folylpolyglutamate synthase: H7827_20795.
  D-Glucose 1-phosphate => UDP-glucose. UTP + D-Glucose 1-phosphate <=> Diphosphate + UDP-glucose (R00289, EC 2.7.7.9). Catalysed by UTP--glucose-1-phosphate uridylyltransferase: galU (H7827_18380).
  UDP-glucose => UDP-glucuronate. UDP-glucose + H2O + 2 NAD+ <=> UDP-glucuronate + 2 NADH + 2 H+ (R00286, EC 1.1.1.22). Catalysed by UDPglucose 6-dehydrogenase: H7827_19295.
  2-Oxo-3-hydroxy-4-phosphobutanoate <=> O-Phospho-4-hydroxy-L-threonine. O-Phospho-4-hydroxy-L-threonine + 2-Oxoglutarate <=> 2-Oxo-3-hydroxy-4-phosphobutanoate + L-Glutamate (R05085, EC 2.6.1.52). Catalysed by phosphoserine aminotransferase: serC (H7827_11800).
  Pyridoxine phosphate => Pyridoxal phosphate. Pyridoxine phosphate + Oxygen <=> Hydrogen peroxide + Pyridoxal phosphate (R00278, EC 1.4.3.5). Catalysed by pyridoxamine 5'-phosphate oxidase: pdxH (H7827_11605).
  (2S)-2-Phospholactate => (2S)-Lactyl-2-diphospho-5'-guanosine. (2S)-2-Phospholactate + GTP <=> (2S)-Lactyl-2-diphospho-5'-guanosine + Diphosphate (R09397, EC 2.7.7.68). Catalysed by 2-phospho-L-lactate/phosphoenolpyruvate guanylyltransferase: cofC (H7827_06130).
  (2S)-Lactyl-2-diphospho-5'-guanosine + 7,8-Didemethyl-8-hydroxy-5-deazariboflavin => Coenzyme F420-0. 7,8-Didemethyl-8-hydroxy-5-deazariboflavin + (2S)-Lactyl-2-diphospho-5'-guanosine <=> Coenzyme F420-0 + GMP (R09398, EC 2.7.8.28). Catalysed by LPPG:FO 2-phospho-L-lactate transferase: cofD (H7827_19370).
  D-Glyceraldehyde 3-phosphate => (5-Formylfuran-3-yl)methyl phosphate. (5-Formylfuran-3-yl)methyl phosphate + Orthophosphate + 2 H2O <=> 2 D-Glyceraldehyde 3-phosphate (R10935, EC 4.2.3.153). Catalysed by (5-formylfuran-3-yl)methyl phosphate synthase: H7827_06980.
  3-Aminopropanal => beta-Alanine. 3-Aminopropanal + NAD+ + H2O <=> beta-Alanine + NADH + H+ (R00904, EC 1.2.1.3). Catalysed by aldehyde dehydrogenase (NAD+): H7827_10460.
  8-Amino-7-(carboxyamino)nonanoate => Dethiobiotin. 8-Amino-7-(carboxyamino)nonanoate + ATP <=> Dethiobiotin + ADP + Orthophosphate (R12934, EC 6.3.3.3). Catalysed by dethiobiotin synthetase: bioD.
  L-Glutamate => gamma-L-Glutamyl-L-cysteine. ATP + L-Glutamate + L-Cysteine <=> ADP + Orthophosphate + gamma-L-Glutamyl-L-cysteine (R00894, EC 6.3.2.2). Catalysed by glutamate---cysteine ligase: egtA (H7827_07615).
  D-Ribose 5-phosphate + D-Glyceraldehyde 3-phosphate + L-Glutamine => Pyridoxal phosphate. D-Ribose 5-phosphate + D-Glyceraldehyde 3-phosphate + L-Glutamine <=> Pyridoxal phosphate + L-Glutamate + 3 H2O + Orthophosphate (R10089, EC 4.3.3.6). Catalysed by pyridoxal 5'-phosphate synthase pdxS subunit: pdxS (H7827_26875); pyridoxal 5'-phosphate synthase pdxT subunit: pdxT (H7827_26880).
  7,8-Dihydroneopterin 3'-triphosphate => 7,8-Dihydroneopterin. 7,8-Dihydroneopterin 3'-triphosphate + 3 H2O <=> 7,8-Dihydroneopterin + 3 Orthophosphate (R04620, EC 3.1.3.1). Catalysed by alkaline phosphatase D: family.
  Chorismate => 4-Amino-4-deoxychorismate. Chorismate + L-Glutamine <=> 4-Amino-4-deoxychorismate + L-Glutamate (R01716, EC 2.6.1.85). Catalysed by para-aminobenzoate synthetase component II: H7827_14630; para-aminobenzoate synthetase component I: H7827_26795.
  Phylloquinone => Phylloquinol. Phylloquinone + NADH + H+ <=> Phylloquinol + NAD+ (R03816, EC 1.6.5.2). Catalysed by NAD(P)H dehydrogenase (quinone): H7827_19795; NAD(P)H dehydrogenase (quinone): H7827_02515.
  Heme => Heme O. Heme + H2O + trans,trans-Farnesyl diphosphate <=> Heme O + Diphosphate (R07411, EC 2.5.1.141). Catalysed by heme o synthase: H7827_24235.
  Heme O => Heme A. Heme O + H2O + 2 Acceptor <=> Heme A + 2 Reduced acceptor (R07412, EC 1.17.99.9). Catalysed by heme a synthase: H7827_24250.
  GTP => 7,8-Dihydroneopterin 3'-triphosphate. GTP + H2O <=> 7,8-Dihydroneopterin 3'-triphosphate + Formate (R00424, EC 3.5.4.16). Catalysed by GTP cyclohydrolase IA: folE (H7827_16770).
  7,8-Dihydroneopterin 3'-triphosphate => 6-Pyruvoyltetrahydropterin. 7,8-Dihydroneopterin 3'-triphosphate <=> 6-Pyruvoyltetrahydropterin + Triphosphate (R04286, EC 4.2.3.12). Catalysed by 6-pyruvoyltetrahydropterin/6-carboxytetrahydropterin synthase: H7827_24090.
  4-Methyl-5-(2-phosphooxyethyl)thiazole + 4-Amino-5-hydroxymethyl-2-methylpyrimidine diphosphate => Thiamin monophosphate. 4-Amino-5-hydroxymethyl-2-methylpyrimidine diphosphate + 4-Methyl-5-(2-phosphooxyethyl)thiazole <=> Diphosphate + Thiamin monophosphate (R03223, EC 2.5.1.3). Catalysed by thiamine-phosphate pyrophosphorylase: thiE.
  Menaquinone => Menaquinol. Menaquinone + H+ + NADH <=> Menaquinol + NAD+ (R02964, EC 1.6.5.2). Catalysed by NAD(P)H dehydrogenase (quinone): H7827_19795; NAD(P)H dehydrogenase (quinone): H7827_02515.
  NAD+ => NADP+. ATP + NAD+ <=> ADP + NADP+ (R00104, EC 2.7.1.23). Catalysed by NAD+ kinase: H7827_24840.
  Tetrahydrofolate <=> THF-L-glutamate. ATP + Tetrahydrofolate + L-Glutamate <=> ADP + Orthophosphate + THF-L-glutamate (R00942, EC 6.3.2.17). Catalysed by dihydrofolate synthase / folylpolyglutamate synthase: H7827_20795.
  4-Amino-5-hydroxymethyl-2-methylpyrimidine => 4-Amino-2-methyl-5-(phosphooxymethyl)pyrimidine. ATP + 4-Amino-5-hydroxymethyl-2-methylpyrimidine <=> ADP + 4-Amino-2-methyl-5-(phosphooxymethyl)pyrimidine (R03471, EC 2.7.1.49). Catalysed by hydroxymethylpyrimidine/phosphomethylpyrimidine kinase: thiD.
  Enzyme N6-(dihydrolipoyl)lysine <=> Enzyme N6-(lipoyl)lysine. Enzyme N6-(dihydrolipoyl)lysine + NAD+ <=> Enzyme N6-(lipoyl)lysine + NADH + H+ (R07618, EC 1.8.1.4). Catalysed by dihydrolipoyl dehydrogenase: lpdA (H7827_16660), lpdA (H7827_23150).
  L-Methionine => S-Adenosyl-L-methionine. Orthophosphate + Diphosphate + S-Adenosyl-L-methionine <=> ATP + L-Methionine + H2O (R00177, EC 2.5.1.6). Catalysed by S-adenosylmethionine synthetase: metK (H7827_27105).
  Nicotinamide => Nicotinate. Nicotinamide + H2O <=> Nicotinate + Ammonia (R01268, EC 3.5.1.19). Catalysed by nicotinamidase/pyrazinamidase: H7827_08455.
  Nicotinate => Nicotinate D-ribonucleotide. Nicotinate D-ribonucleotide + Diphosphate + ADP + Orthophosphate <=> Nicotinate + 5-Phospho-alpha-D-ribose 1-diphosphate + ATP + H2O + H+ (R01724, EC 6.3.4.21). Catalysed by nicotinate phosphoribosyltransferase: H7827_00170, H7827_08450.
  Cob(I)alamin => Cobamide coenzyme. ATP + Cob(I)alamin <=> Triphosphate + Cobamide coenzyme (R01492, EC 2.5.1.17). Catalysed by cob(I)alamin adenosyltransferase: H7827_07220.
  3-(4-Hydroxyphenyl)pyruvate => Homogentisate. 3-(4-Hydroxyphenyl)pyruvate + Oxygen <=> Homogentisate + CO2 (R02521, EC 1.13.11.27). Catalysed by 4-hydroxyphenylpyruvate dioxygenase: hppD (H7827_01990), hppD (H7827_08495).
  L-Cysteine => [Enzyme]-S-sulfanylcysteine. [Enzyme]-cysteine + L-Cysteine <=> [Enzyme]-S-sulfanylcysteine + L-Alanine (R07460, EC 2.8.1.7). Catalysed by cysteine desulfurase: H7827_06450, H7827_23240.
  THF-polyglutamate <=> THF-polyglutamate. ATP + THF-polyglutamate(n) + L-Glutamate <=> ADP + Orthophosphate + THF-polyglutamate(n+1) (R04241, EC 6.3.2.17). Catalysed by dihydrofolate synthase / folylpolyglutamate synthase: H7827_20795.

[Other genes on the map]
  folK (H7827_16810): (GenBank) 2-amino-4-hydroxy-6-hydroxymethyldihydropteridine diphosphokinase [K00950; EC 2.7.6.3]

This pathway is Biosynthesis of cofactors - Streptomyces sp. JH002.
KEGG pathway strj01240
Class: Pathway map

[Modules complete in this genome]
  Adenine ribonucleotide biosynthesis, IMP => ADP,ATP (M00049)
  Pyrimidine ribonucleotide biosynthesis, UMP => UDP/UTP,CDP/CTP (M00052)
  NAD biosynthesis, aspartate => quinolinate => NAD (M00115)
  Pantothenate biosynthesis, valine/L-aspartate => pantothenate (M00119)
  Coenzyme A biosynthesis, pantothenate => CoA (M00120)
  Biotin biosynthesis, pimeloyl-ACP/CoA => biotin (M00123)
  Siroheme biosynthesis, glutamyl-tRNA => siroheme (M00846)
  Lipoic acid biosynthesis, plants and bacteria, octanoyl-ACP => dihydrolipoyl-E2/H (M00881)
  Heme biosynthesis, bacteria, glutamyl-tRNA => coproporphyrin III => heme (M00926)
  Pyridoxal phosphate biosynthesis, R5P + glyceraldehyde-3P + glutamine => pyridoxal-P (M00916)
  Menaquinone biosynthesis, futalosine pathway (M00930)
